Tropane, piperidine and pyridine alkaloid biosynthesis in Methanobrevibacter smithii (strain PS / ATCC 35061 / DSM 861)
Subsystem of Path2Models BMID000000140543, a genome-scale metabolic model of Methanobrevibacter smithii (strain PS / ATCC 35061 / DSM 861). It holds 3 reactions and 8 genes.
The model assigns no subsystems; reactions are grouped by the KEGG pathway of their KEGG reaction, so a group may be only a fragment of its pathway. Arrows are two-way because the pipeline did not curate directions.

1. L-Phenylalanine:2-oxoglutarate aminotransferase (MNXR32168_i), EC 2.6.1.1, 2.6.1.24, 2.6.1.42, 2.6.1.5, 2.6.1.57, 2.6.1.58, 2.6.1.60, 2.6.1.7, 2.6.1.9
   2-oxoglutarate + L-phenylalanine <=> keto-phenylpyruvate + L-glutamate  (intracellular)
   Genes: hisC or MSM_RS03930 or MetaCyc_GHWZ_690_MONOMER or MetaCyc_GHWZ_1551_MONOMER or MetaCyc_GHWZ_621_MONOMER or MetaCyc_GHWZ_802_MONOMER or MetaCyc_GHWZ_1493_MONOMER

2. L-phenylalanine:pyruvate aminotransferase (MNXR8072_i), EC 2.6.1.58
   pyruvate + L-phenylalanine <=> keto-phenylpyruvate + L-alanine zwitterion  (intracellular)
   Genes: hisC or MSM_RS03930

3. L-lysine carboxy-lyase (cadaverine-forming) (MNXR3346_i), EC 4.1.1.18
   H(+) + L-lysinium(1+) <=> CO(2) + cadaverine  (intracellular)
   Genes: MetaCyc_GHWZ_4_MONOMER

Genes: hisC, MSM_RS03930, MetaCyc_GHWZ_690_MONOMER, MetaCyc_GHWZ_1551_MONOMER, MetaCyc_GHWZ_621_MONOMER, MetaCyc_GHWZ_802_MONOMER, MetaCyc_GHWZ_1493_MONOMER, MetaCyc_GHWZ_4_MONOMER